AGORA2 Streptococcus mitis SK1073: Galactose metabolism
Organism: Streptococcus mitis SK1073
13 reactions and 23 genes.

reaction | equation | compartment | EC | gene rule | PMID
6-phospho-beta-galactosidase | H2O + Lactose 6-phosphate ⇌ 6-Phospho-D-galactose + D-glucose | cytosol | 3.2.1.85 | - | -
6-phospho-beta-galactosidase | H2O + Lactose 6-phosphate ⇌ 6-Phospho-D-galactose + beta D-glucose | cytosol | 3.2.1.85 | WP_000169274.1 or HMPREF9958_RS09580 | -
galactose-6-phosphate isomerase | 6-Phospho-D-galactose ⇌ D-Tagatose 6-phosphate | cytosol | 5.3.1.26 | HMPREF9958_RS09540 or HMPREF9958_RS09545 | -
3-Ketolactose galactohydrolase | 3-Ketolactose + H2O ⇌ 3-Keto-beta-D-galactose + beta D-glucose | cytosol | - | WP_000196566.1 or HMPREF9958_RS08810 or WP_001250574.1 or HMPREF9958_RS04740 | -
2-dehydro-3-deoxy-6-phosphogalactonate aldolase | 2-Dehydro-3-deoxy-D-galactonate 6-phosphate ⇌ Glyceraldehyde 3-phosphate + Pyruvate | cytosol | 4.1.2.21 | HMPREF9958_RS06305 | -
Tagatose-bisphosphate aldolase | D-Tagatose 1,6-biphosphate ⇌ Dihydroxyacetone phosphate + Glyceraldehyde 3-phosphate | cytosol | 4.1.2.40 | HMPREF9958_RS09555 | -
b-galactosidase | H2O + Lactose → D-Galactose + D-glucose | cytosol | 3.2.1.23 | (HMPREF9958_RS04740 or WP_001250574.1 or WP_000196566.1 or HMPREF9958_RS08810) or (WP_000196566.1 or HMPREF9958_RS08810 or HMPREF9958_RS04740 or WP_001250574.1) | -
Galactokinase | ATP + D-Galactose → ADP + D-galactopyranose 1-phosphate + H+ | cytosol | 2.7.1.6 | WP_000191947.1 or HMPREF9958_RS05590 | -
Galactose-1-Phosphate Uridylyltransferase | D-galactopyranose 1-phosphate + H+ + UTP ⇌ Diphosphate + UDP-D-galactose(2-) | cytosol | 2.7.7.10, 2.7.7.64 | HMPREF9958_RS05595 or HMPREF9958_RS03785 or WP_000177014.1 or WP_000848809.1 | -
UDPglucose 4-Epimerase | UDPglucose ⇌ UDP-D-galactose(2-) | cytosol | 5.1.3.2 | HMPREF9958_RS03620 or HMPREF9958_RS03790 or WP_001156539.1 or WP_000996559.1 | -
UDPglucose-Hexose-1-Phosphate Uridylyltransferase | D-galactopyranose 1-phosphate + UDPglucose ⇌ D-Glucose 1-phosphate + UDP-D-galactose(2-) | cytosol | 2.7.7.12 | - | -
UTP-Glucose-1-Phosphate Uridylyltransferase | D-Glucose 1-phosphate + H+ + UTP ⇌ Diphosphate + UDPglucose | cytosol | 2.7.7.9 | WP_000202220.1 or HMPREF9958_RS04420 | -
1,4-Lactone hydroxyacylhydrolase | 1,4-Lactone + H2O ⇌ 4-Hydroxyacid + H+ | cytosol | - | WP_000163941.1 | -